GramPositive.modeltemplate (Tjmoutinho/Lactobacillus): Sphingolipid metabolism
Organism: Lactiplantibacillus plantarum WCFS1
4 reactions and 3 genes.
The model file names no subsystems; reactions are grouped by the subsystem or pathway that their identifiers have in BiGG, VMH, KEGG or MetaCyc, so a group may be only a fragment of its pathway.

- H2O + LacCer <-> Galactose + Glucocerebroside in the cytosol. beta-D-Galactosyl-1,4-beta-D-glucosylceramide galactohydrolase (EC 3.2.1.23), encoded by 220668_._9_._peg_._2886.
- H2O + LacCer <-> beta D-Galactose + Glucocerebroside in the cytosol. beta-D-Galactosyl-1,4-beta-D-glucosylceramide galactohydrolase (EC 3.2.1.23), encoded by 220668_._9_._peg_._2886.
- Neu5Ac + Cerebroside <-> H2O + GM4 in the cytosol. Acylneuraminyl hydrolase (EC 3.2.1.18), encoded by 220668_._9_._peg_._3029.
- CDPcholine + Sphingoid <-> CMP + H+ + Sphingosyl-phosphocholine in the cytosol. CDPcholine:sphingosine cholinephosphotransferase (EC 2.7.8.10), encoded by 220668_._9_._peg_._1537.

Genes: 220668_._9_._peg_._2886, 220668_._9_._peg_._3029, 220668_._9_._peg_._1537